One subsystem of KBase model GCF_001278075.1, a genome-scale metabolic model of Streptomyces pristinaespiralis: 5 reactions and 12 genes.
The model file names no subsystems; reactions are grouped by the subsystem or pathway that their identifiers have in BiGG, VMH, KEGG or MetaCyc, so a group may be only a fragment of its pathway.

1. 2-phenylacetamide amidohydrolase, EC 3.5.1.4
   H2O + H+ + 2-Phenylacetamide ⇌ NH3 + PACT  (cytosol)
   Genes: SPRI_RS06695 and SPRI_RS18210

2. Phenylacetate:CoA ligase, EC 6.2.1.30
   ATP + CoA + PACT → PPi + AMP + 2 H+ + Phenylacetyl-CoA  (cytosol)
   Genes: SPRI_RS34475

3. (S)-3-hydroxyacyl-CoA:NAD+ oxidoreductase, EC 1.1.1.157, 1.1.1.35
   NAD + 4 H+ + (3S)-3-Hydroxyadipyl-CoA ⇌ NADH + 3-Oxoadipyl-CoA  (cytosol)
   Genes: SPRI_RS29610 and SPRI_RS06475 and SPRI_RS08770 and SPRI_RS01980 and SPRI_RS05040 and SPRI_RS12305

4. L-Phenylalanine:2-oxoglutarate aminotransferase, EC 2.6.1.1, 2.6.1.5, 2.6.1.57
   2-Oxoglutarate + L-Phenylalanine ⇌ L-Glutamate + Phenylpyruvate  (cytosol)
   Genes: SPRI_RS27080 and SPRI_RS18950

5. Phenylpyruvate:oxygen oxidoreductase (hydroxylating,decarboxylating), EC 1.13.11.27
   O2 + Phenylpyruvate → CO2 + 2-Hydroxyphenylacetate  (cytosol)
   Genes: SPRI_RS22905

Subsystem: Phenylalanine metabolism